De Novo Triacylglycerol Biosynthesis TG(8:0/i-19:0/19:0) (SMP0037728, PW038631)

Organism: Homo sapiens
Category: Metabolic

Summary
A triglyceride (TG, triacylglycerol, TAG, or triacylglyceride) is an ester derived from glycerol and three fatty acids. Triglycerides are the main constituents of body fat in humans and other animals, as well as vegetable fat. They are also present in the blood to enable the bidirectional transference of adipose fat and blood glucose from the liver, and are a major component of human skin oils. (Wikipedia) De novo biosynthesis of triglycerides is also known as the phosphatidic acid pathway, and it is mainly associated with the liver and adipose tissue. All membrane-localized enzymes are coloured dark green in the image. First, dihydroxyacetone phosphate (or glycerone phosphate) from glycolysis is used by the cytosolic enzyme glycerol-3-phosphate dehydrogenase [NAD(+)] to synthesize sn-glycerol 3-phosphate. Second, the mitochondrial outer membrane enzyme glycerol-3-phosphate acyltransferase esterifies an acyl-group to the sn-1 position of sn-glycerol 3-phosphate to form 1-acyl-sn-glycerol 3-phosphate (lysophosphatidic acid or LPA). The next three steps are localized to the endoplasmic reticulum membrane. The enzyme 1-acyl-sn-glycerol-3-phosphate acyltransferase converts LPA into phosphatidic acid (1,2-diacyl-sn-glycerol 3-phosphate) by esterifying an acyl-group to the sn-2 position of the glycerol backbone. Next, magnesium-dependent phosphatidate phosphatase catalyzes the conversion of phosphatidic acid into diacylglycerol. Last, the enzyme diacylglycerol O-acyltransferase synthesizes triacylglycerol from diacylglycerol and a fatty acyl-CoA.

Steps
1. NADH + Dihydroxyacetone phosphate + Hydrogen Ion => NAD + Glycerol 3-phosphate; enzyme: Glycerol-3-phosphate dehydrogenase [NAD(+)], cytoplasmic (GPD1)
2. Octanoyl-CoA + Glycerol 3-phosphate => Coenzyme A + LPA(8:0/0:0); enzyme: Glycerol-3-phosphate acyltransferase 1, mitochondrial (GPAM)
3. LPA(8:0/0:0) + Isononadecanoyl-CoA => Coenzyme A + PA(8:0/i-19:0); enzyme: 1-acyl-sn-glycerol-3-phosphate acyltransferase alpha (AGPAT1)
4. Water + PA(8:0/i-19:0) => DG(8:0/i-19:0/0:0) + Phosphate; enzyme: Phosphatidate phosphatase LPIN1 (LPIN1)
5. Nonadecanoyl-CoA + DG(8:0/i-19:0/0:0) => Coenzyme A + TG(8:0/i-19:0/19:0); enzyme: Diacylglycerol O-acyltransferase 1 (DGAT1)

Linked pathways
Glycolysis via Dihydroxyacetone phosphate

Proteins
Glycerol-3-phosphate acyltransferase 1, mitochondrial (GPAM, Q9HCL2); Glycerol-3-phosphate dehydrogenase [NAD(+)], cytoplasmic (GPD1, P21695); 1-acyl-sn-glycerol-3-phosphate acyltransferase alpha (AGPAT1, Q99943); Diacylglycerol O-acyltransferase 1 (DGAT1, O75907); Phosphatidate phosphatase LPIN1 (LPIN1, Q14693)

Metabolites
Coenzyme A; DG(8:0/i-19:0/0:0); Dihydroxyacetone phosphate; Glycerol 3-phosphate; Hydrogen Ion; Isononadecanoyl-CoA; LPA(8:0/0:0); NAD; NADH; Nonadecanoyl-CoA; Octanoyl-CoA; PA(8:0/i-19:0); Phosphate; TG(8:0/i-19:0/19:0); Water

References
PMID 18238778, PMID 21873652, PMID 16214399, PMID 8944226, PMID 24549054, PMID 7772607, PMID 14702039, PMID 17974005